Model Exported from COBRA Toolbox (emilpaulitz/PCM): MetaCyc:L-isoleucine degradation I
Organism: an organism or community that the file does not name
4 reactions and 11 genes.

- alpha-Ketoglutarate, 2-Oxoglutarate + H+, proton + L-Isoleucine <=> Glutamate + (S)-3-Methyl-2-oxopentanoic acid in the chloroplast. L-Isoleucine:2-oxoglutarate aminotransferase (EC 2.6.1.42), encoded by H0E87_014888.
- NAD+ + CoA + 3 H+, proton + (S)-3-Methyl-2-oxopentanoic acid <=> NADH + CO2, carbon dioxide + (S)-2-Methylbutanoyl-CoA in the chloroplast. (S)-3-methyl-2-oxopentanoate:NAD+ 2-oxidoreductase (CoA-methylbutanoylating) (EC 1.2.1.25), encoded by lcl_NC_040929.1_prot_YP_009555905.1_29. Evidence and GPR from Uniprot or BRENDA
- (2S,3S)-3-Hydroxy-2-methylbutanoyl-CoA <=> H2O, water + 2-Methylbut-2-enoyl-CoA in the chloroplast. (2S,3S)-3-hydroxy-2-methylbutanoyl-CoA hydro-liase (EC 4.2.1.17), encoded by Naga_100220g12 or Naga_100034g21 or Naga_100466g3 or Naga_100113g7 or Naga_100196g7 or Naga_100268g10 or Naga_100001g38 or Naga_100006g36 or Naga_100006g32. Evidence and GPR from Uniprot or BRENDA
- [FA0705] CoA 2:0 [Acetyl coenzyme A] + Propanoyl-CoA <=> CoA + 2-Methylacetoacetyl-CoA in the chloroplast. acetyl-CoA:propanoyl-CoA 2-C-acetyltransferase; (EC 2.3.1.16, 2.3.1.9), no gene assigned. Evidence and GPR from Uniprot or BRENDA

Genes: H0E87_014888, lcl_NC_040929.1_prot_YP_009555905.1_29, Naga_100220g12, Naga_100034g21, Naga_100466g3, Naga_100113g7, Naga_100196g7, Naga_100268g10, Naga_100001g38, Naga_100006g36, Naga_100006g32